One subsystem of Path2Models BMID000000140660, a genome-scale metabolic model of Arcobacter butzleri (strain RM4018): 20 reactions and 29 genes.
The model assigns no subsystems; reactions are grouped by the KEGG pathway of their KEGG reaction, so a group may be only a fragment of its pathway. Arrows are two-way because the pipeline did not curate directions.

1. CDP-diacylglycerol:L-serine 3-phosphatidyltransferase, EC 2.7.8.8
   H(+) + CMP + 3-sn-phosphatidyl-L-serine <-> a CDP-diacylglycerol + L-serine  (intracellular)
   Genes: ABU_RS05775 or MetaCyc_GHWO_1151_MONOMER

2. CTP:phosphatidate cytidyltransferase, EC 2.7.7.41
   H(+) + diphosphate(3-) + a CDP-diacylglycerol <-> H(+) + a 1,2-diacylglycerol-3-phosphate + CTP(3-)  (intracellular)
   Genes: ABU_RS00805 or ABU_RS00960 or MetaCyc_GHWO_191_MONOMER or MetaCyc_GHWO_160_MONOMER

3. acyl-CoA:1-acyl-sn-glycerol-3-phosphate 2-O-acyltransferase, EC 2.3.1.51
   a 1,2-diacylglycerol-3-phosphate + CoA <-> 1-acyl-sn-glycerol 3-phosphate + acyl-CoA  (intracellular)
   Genes: ABU_RS10595 or MetaCyc_GHWO_192_MONOMER or MetaCyc_GHWO_2123_MONOMER

4. acyl-CoA:sn-glycerol-3-phosphate 1-O-acyltransferase, EC 2.3.1.15
   CoA + 1-acyl-sn-glycerol 3-phosphate <-> acyl-CoA + sn-glycerol 3-phosphate(2-)  (intracellular)
   Genes: plsX or plsY or MetaCyc_GHWO_293_MONOMER or MetaCyc_GHWO_2032_MONOMER

5. sn-Glycerol-3-phosphate:NAD+ 2-oxidoreductase, EC 1.1.1.261, 1.1.1.8, 1.1.1.94
   H(+) + NADH(2-) + glycerone phosphate <-> sn-glycerol 3-phosphate(2-) + NAD(+)  (intracellular)
   Genes: ABU_RS00145

6. sn-Glycerol-3-phosphate:NADP+ 2-oxidoreductase, EC 1.1.1.261, 1.1.1.94
   H(+) + NADPH + glycerone phosphate <-> NADP(+) + sn-glycerol 3-phosphate(2-)  (intracellular)
   Genes: ABU_RS00145 or MetaCyc_GHWO_29_MONOMER

7. Phosphatidylglycerophosphate phosphohydrolase, EC 3.1.3.27
   H2O + 3-(3-sn-phosphatidyl)-sn-glycerol 1-phosphate <-> sn-glycerol 3-phosphate(2-) + phosphate  (intracellular)
   Genes: ABU_RS00645 or MetaCyc_GHWO_128_MONOMER

8. CDP-diacylglycerol:sn-glycerol-3-phosphate 3-phosphatidyltransferase, EC 2.7.8.5
   H(+) + CMP + 3-(3-sn-phosphatidyl)-sn-glycerol 1-phosphate <-> a CDP-diacylglycerol + sn-glycerol 3-phosphate(2-)  (intracellular)
   Genes: pgsA or MetaCyc_GHWO_190_MONOMER or MetaCyc_GHWO_870_MONOMER

9. ATP:1,2-diacylglycerol 3-phosphotransferase, EC 2.7.1.107
   H(+) + a 1,2-diacylglycerol-3-phosphate + ADP <-> ATP + 1,2-diacyl-sn-glycerol  (intracellular)
   Genes: ABU_RS09095 or MetaCyc_GHWO_1817_MONOMER

10. 1,2-diacyl-sn-glycerol 3-phosphate phosphohydrolase, EC 3.1.3.4, 3.1.3.81
   1,2-diacyl-sn-glycerol + phosphate <-> a 1,2-diacylglycerol-3-phosphate + H2O  (intracellular)
   Genes: ABU_RS09095

11. CTP:1,2-diacyl-sn-glycerol 3-phosphotransferase, EC 2.7.1.174
   H(+) + a 1,2-diacylglycerol-3-phosphate + CDP <-> 1,2-diacyl-sn-glycerol + CTP(3-)  (intracellular)
   Genes: ABU_RS09095

12. L-1-phosphatidylethanolamine:L-serine phosphatidyltransferase, EC 2.7.8.29
   ethanolamine + 3-sn-phosphatidyl-L-serine <-> sn-glycero-3-phosphoethanolamine zwitterion + L-serine  (intracellular)
   Genes: ABU_RS10930

13. Phosphatidylethanolamine 2-acylhydrolase, EC 3.1.1.4
   H2O + sn-glycero-3-phosphoethanolamine zwitterion <-> H(+) + fatty acid anion + 1-acyl-sn-glycero-3-phosphoethanolamine  (intracellular)
   Genes: ABU_RS04310

14. Phosphatidylcholine 1-acylhydrolase, EC 3.1.1.32
   H(+) + 2-acylglycerophosphocholine + fatty acid anion <-> H(+) + a 1,2-diacyl-sn-glycero-3-phosphocholine + H2O  (intracellular)
   Genes: ABU_RS04310 or MetaCyc_GHWO_859_MONOMER

15. Phosphatidylcholine 2-acylhydrolase, EC 3.1.1.4
   H(+) + fatty acid anion + 1-acylglycerophosphocholine <-> H(+) + a 1,2-diacyl-sn-glycero-3-phosphocholine + H2O  (intracellular)
   Genes: ABU_RS04310

16. Phosphatidylserine 1-acylhydrolase, EC 3.1.1.32
   H2O + 3-sn-phosphatidyl-L-serine <-> 2-acyl-sn-glycero-3-phosphoserine + fatty acid anion  (intracellular)
   Genes: ABU_RS04310

17. Phosphatidylethanolamine 1-acylhydrolase, EC 3.1.1.32
   H2O + sn-glycero-3-phosphoethanolamine zwitterion <-> H(+) + fatty acid anion + 2-acyl-sn-glycero-3-phosphoethanolamine  (intracellular)
   Genes: ABU_RS04310 or MetaCyc_GHWO_859_MONOMER

18. 2-Acyl-sn-glycero-3-phosphoethanolamine O-acyltransferase, EC 2.3.1.40
   2-acyl-sn-glycero-3-phosphoethanolamine + acyl-[acyl-carrier protein] <-> sn-glycero-3-phosphoethanolamine zwitterion + holo-[acyl-carrier protein]  (intracellular)
   Genes: ABU_RS00970 or MetaCyc_GHWO_193_MONOMER

19. Phsophatidyl-L-serine carboxy-lyase, EC 4.1.1.65
   H(+) + 3-sn-phosphatidyl-L-serine <-> CO(2) + sn-glycero-3-phosphoethanolamine zwitterion  (intracellular)
   Genes: ABU_RS10930 or MetaCyc_GHWO_2190_MONOMER

20. Geranylgeranyl diphosphate:sn-glyceryl phosphate geranylgeranyltransferase, EC 2.5.1.41
   diphosphate(3-) + sn-3-O-(geranylgeranyl)glycerol 1-phosphate(2-) <-> sn-glycerol 1-phosphate(2-) + Geranylgeranyl diphosphate  (intracellular)
   Genes: MetaCyc_GHWO_150_MONOMER

Subsystem: Glycerophospholipid metabolism